One subsystem of Path2Models BMID000000141931, a genome-scale metabolic model of Gallionella capsiferriformans (strain ES-2): 1 reaction and 2 genes.
The model assigns no subsystems; reactions are grouped by the KEGG pathway of their KEGG reaction, so a group may be only a fragment of its pathway. Arrows are two-way because the pipeline did not curate directions.

- H2O + all-trans-retinyl palmitate <=> H(+) + palmitate + all-trans-retinol in the intracellular. retinyl-palmitate palmitohydrolase (EC 3.1.1.-, 3.1.1.1, 3.1.1.13, 3.1.1.21, 3.1.1.3, 3.1.1.64), encoded by MetaCyc_GHXI_256_MONOMER or MetaCyc_GHXI_2412_MONOMER.

Genes: MetaCyc_GHXI_256_MONOMER, MetaCyc_GHXI_2412_MONOMER

Subsystem: Retinol metabolism